Organism: Saccharomyces cerevisiae S288C
Source: YMDB

## Reactions of these enzymes among the pathway's metabolites
1. PA(14:0/14:1(11Z)) + Hydrogen Ion + Cytidine triphosphate => Pyrophosphate + CDP-DG(14:0/14:1(11Z)); enzyme: Phosphatidate cytidylyltransferase (CDS1), Phosphatidate cytidylyltransferase, mitochondrial (TAM41)
2. CDP-DG(14:0/14:1(11Z)) + Glycerol 3-phosphate => PGP(16:0/16:0) + Hydrogen Ion + Cytidine monophosphate; enzyme: CDP-diacylglycerol--glycerol-3-phosphate 3-phosphatidyltransferase (PGS1)
3. PGP(16:0/16:0) + water => phosphate + PG(16:0/16:0); enzyme: Phosphatidylglycerophosphatase GEP4, mitochondrial (GEP4)
4. PG(16:0/16:0) + CDP-DG(15:1(11Z)/25:0) => Cytidine monophosphate + Hydrogen Ion + CL(14:0/14:1(11Z)/15:1(11Z)/25:0); enzyme: Cardiolipin synthase (CRD1)
5. CL(14:0/14:1(11Z)/15:1(11Z)/25:0) => 1-MLCL(0:0/16:0/16:0/16:0); enzyme: Cld1p (N1P9W4)
6. 2-MLCL(16:0/16:0/16:0/0:0) => CL(14:0/14:1(11Z)/15:1(11Z)/25:0); enzyme: Taz1p (N1NWI7)

## Proteins
Probable 1-acyl-sn-glycerol-3-phosphate acyltransferase (SLC1, YDL052C, P33333); Glycerol-3-phosphate O-acyltransferase 1 (GPT1, YBL011W, P32784); Glycerol-3-phosphate O-acyltransferase 2 (GPT2, YKR067W, P36148); Lysophospholipid acyltransferase (ALE1, YOR175C, Q08548); CDP-diacylglycerol--glycerol-3-phosphate 3-phosphatidyltransferase (PGS1, YCL004W, P25578); Phosphatidate cytidylyltransferase (CDS1, YBR029C, P38221); Cardiolipin synthase (CRD1, YDL142C, Q07560); Lipase 5 (TGL5, YOR081C, Q12043); Lipase 4 (TGL4, YKR089C, P36165); Phosphatidylglycerophosphatase GEP4, mitochondrial (GEP4, YHR100C, P38812); Taz1p (N1NWI7); Cld1p (N1P9W4); Mitochondrial distribution and morphology protein 35 (MDM35, YKL053C-A, O60200); Mitochondrial distribution and morphology protein 10 (MDM10, YAL010C, P18409); Maintenance of mitochondrial morphology protein 1 (MMM1, YLL006W, P41800); Mitochondrial distribution and morphology protein 34 (MDM34, YGL219C, P53083); Phosphatidate cytidylyltransferase, mitochondrial (TAM41, YGR046W, P53230); Protein UPS1, mitochondrial (UPS1, YLR193C, Q05776); Lysophosphatidic acid:oleoyl-CoA acyltransferase 1 (LOA1, YPR139C, Q06508); Mitochondrial distribution and morphology protein 12 (MDM12, YOL009C, Q92328)

## Metabolites
Coenzyme A; Glycerol 3-phosphate; Pyrophosphate; LPA(16:0/0:0); Cytidine triphosphate; Palmityl-CoA; Dihydroxyacetone phosphate; Cytidine monophosphate; NADPH; NADP; hexadec-2-enoyl-CoA; palmitoyl-CoA; hydron; water; phosphate; PA(16:0/16:1(9Z)); CL(14:0/14:1(11Z)/15:1(11Z)/25:0); 1-MLCL(0:0/16:0/16:0/16:0); 2-MLCL(16:0/16:0/16:0/0:0); CDP-DG(14:0/14:1(11Z)); CDP-DG(15:1(11Z)/25:0); PA(14:0/14:1(11Z)); PGP(16:0/16:0); PG(16:0/16:0); Glycerone phosphate

Pathway: Cardiolipin Biosynthesis CL(14:0/14:1(11Z)/15:1(11Z)/25:0) (PW008319)